Fatty acid synthesis in Campylobacter jejuni subsp jejuni 1213
Subsystem of AGORA2 Campylobacter jejuni subsp jejuni 1213, a genome-scale metabolic model of Campylobacter jejuni subsp jejuni 1213, version 2.01. It holds 100 reactions and 7 genes.

- 2-methylpropionyl-ACP,isobutyryl-ACP + H+ + Malonyl-[acyl-carrier protein] -> 4-methyl-3-oxo-pentanoyl-ACP + acyl carrier protein + CO2 in the cytosol. 2-methylpropionyl-ACPmalonyl-[acyl-carrier-protein] C-acyltransferase (decarboxylating) (EC 2.3.1.41), encoded by CJE52_RS08595 and (CJE52_RS03220 or CJE52_RS05025).
- 4-methyl-3-oxo-pentanoyl-ACP + H+ + NADPH <-> 4-methyl-3-hydroxy-pentanoyl-ACP + NADP+ in the cytosol. 4-methyl-3-oxo-pentanoyl-ACPNADP+ oxidoreductase (EC 1.1.1.100), encoded by CJE52_RS00315 or CJE52_RS01850.
- acyl carrier protein + ATP + laurate -> AMP + Dodecanoyl-ACP (n-C12:0ACP) + Diphosphate in the cytosol. acyl-[acyl-carrier-protein] synthetase  (n-C12:0) (EC 6.2.1.20), no gene assigned.
- Dodecanoyl-ACP (n-C12:0ACP) + H+ + Malonyl-[acyl-carrier protein] -> 3-Oxotetradecanoyl-[acyl-carrier protein] + acyl carrier protein + CO2 in the cytosol. 3-oxoacyl-[acyl-carrier-protein] synthase (n-C14:0) (EC 2.3.1.41), encoded by CJE52_RS08595 and (CJE52_RS03220 or CJE52_RS05025).
- 3-Oxotetradecanoyl-[acyl-carrier protein] + H+ + NADPH <-> (R)-3-Hydroxytetradecanoyl-[acyl-carrier protein] + NADP+ in the cytosol. 3-oxoacyl-[acyl-carrier-protein] reductase (n-C14:0) (EC 1.1.1.100), encoded by (CJE52_RS01850 or CJE52_RS00315) or WP_002923100.1.
- (R)-3-Hydroxytetradecanoyl-[acyl-carrier protein] -> H2O + trans-Tetradec-2-enoyl-[acyl-carrier protein] in the cytosol. 3-hydroxyacyl-[acyl-carrier-protein] dehydratase (n-C14:0) (EC 4.2.1.59), no gene assigned.
- H+ + NADH + trans-Tetradec-2-enoyl-[acyl-carrier protein] -> Myristoyl-ACP (n-C14:0ACP) + NAD+ in the cytosol. enoyl-[acyl-carrier-protein] reductase (NADH) (n-C14:0) (EC 1.3.1.9), encoded by CJE52_RS01085.
- H+ + Malonyl-[acyl-carrier protein] + Myristoyl-ACP (n-C14:0ACP) -> 3-Oxohexadecanoyl-[acyl-carrier protein] + acyl carrier protein + CO2 in the cytosol. 3-oxoacyl-[acyl-carrier-protein] synthase (n-C16:0) (EC 2.3.1.41), encoded by CJE52_RS08595 and (CJE52_RS03220 or CJE52_RS05025).
- 3-Oxohexadecanoyl-[acyl-carrier protein] + H+ + NADPH <-> R-3-hydroxypalmitoyl-[acyl-carrier protein] + NADP+ in the cytosol. 3-oxoacyl-[acyl-carrier-protein] reductase (n-C16:0) (EC 1.1.1.100), encoded by (CJE52_RS00315 or CJE52_RS01850) or WP_002923100.1.
- 3-methylbutanoyl-ACP,isovaleryl-ACP + H+ + Malonyl-[acyl-carrier protein] -> 5-methyl-3-oxo-hexanoyl-ACP + acyl carrier protein + CO2 in the cytosol. 3-methylbutanoyl-ACPmalonyl-[acyl-carrier-protein] C-acyltransferase (decarboxylating) (EC 2.3.1.41), encoded by (CJE52_RS05025 or CJE52_RS03220) and CJE52_RS08595.
- 5-methyl-3-oxo-hexanoyl-ACP + H+ + NADPH <-> 5-methyl-3-hydroxy-hexanoyl-ACP + NADP+ in the cytosol. 5-methyl-3-oxo-hexanoyl-ACPNADP+ oxidoreductase (EC 1.1.1.100), encoded by CJE52_RS01850 or CJE52_RS00315.
- 5-methyl-3-hydroxy-hexanoyl-ACP -> 5-methyl-trans-hex-2-enoyl-ACP + H2O in the cytosol. 5-methyl-3-hydroxy-hexanoyl-ACP hydro-lyase (EC 4.2.1.59), no gene assigned.
- 5-methyl-trans-hex-2-enoyl-ACP + H+ + NADH -> 5-methyl-hexanoyl-ACP + NAD+ in the cytosol. 5-methyl-trans-hex-2-enoyl-ACPNAD+ oxidoreductase (A-specific) (EC 1.3.1.9), encoded by CJE52_RS01085.
- 5-methyl-hexanoyl-ACP + H+ + Malonyl-[acyl-carrier protein] -> 7-methyl-3-oxo-octanoyl-ACP + acyl carrier protein + CO2 in the cytosol. 5-methyl-hexanoyl-ACPmalonyl-[acyl-carrier-protein] C-acyltransferase (decarboxylating) (EC 2.3.1.41), encoded by CJE52_RS08595 and (CJE52_RS05025 or CJE52_RS03220).
- 7-methyl-3-oxo-octanoyl-ACP + H+ + NADPH <-> 7-methyl-3-hydroxy-octanoyl-ACP + NADP+ in the cytosol. 7-methyl-3-oxo-octanoyl-ACPNADP+ oxidoreductase (EC 1.1.1.100), encoded by CJE52_RS00315 or CJE52_RS01850.
- 7-methyl-3-hydroxy-octanoyl-ACP -> 7-methyl-trans-oct-2-enoyl-ACP + H2O in the cytosol. 7-methyl-3-hydroxy-octanoyl-ACP hydro-lyase (EC 4.2.1.59), no gene assigned.
- 7-methyl-trans-oct-2-enoyl-ACP + H+ + NADH -> 7-methyl-octanoyl-ACP + NAD+ in the cytosol. 7-methyl-trans-oct-2-enoyl-ACPNAD+ oxidoreductase (A-specific) (EC 1.3.1.9), encoded by CJE52_RS01085.
- 7-methyl-octanoyl-ACP + H+ + Malonyl-[acyl-carrier protein] -> 9-methyl-3-oxo-decanoyl-ACP + acyl carrier protein + CO2 in the cytosol. 7-methyl-octanoyl-ACPmalonyl-[acyl-carrier-protein] C-acyltransferase (decarboxylating) (EC 2.3.1.41), encoded by (CJE52_RS05025 or CJE52_RS03220) and CJE52_RS08595.
- 9-methyl-3-oxo-decanoyl-ACP + H+ + NADPH <-> 9-methyl-3-hydroxy-decanoyl-ACP + NADP+ in the cytosol. 9-methyl-3-oxo-decanoyl-ACPNADP+ oxidoreductase (EC 1.1.1.100), encoded by CJE52_RS01850 or CJE52_RS00315.
- 9-methyl-3-hydroxy-decanoyl-ACP -> 9-methyl-trans-dec-2-enoyl-ACP + H2O in the cytosol. 9-methyl-3-hydroxy-decanoyl-ACP hydro-lyase (EC 4.2.1.59), no gene assigned.
- 9-methyl-trans-dec-2-enoyl-ACP + H+ + NADH -> 9-methyl-decanoyl-ACP + NAD+ in the cytosol. 9-methyl-trans-dec-2-enoyl-ACPNAD+ oxidoreductase (A-specific) (EC 1.3.1.9), encoded by CJE52_RS01085.
- 9-methyl-decanoyl-ACP + H+ + Malonyl-[acyl-carrier protein] -> 11-methyl-3-oxo-dodecanoyl-ACP + acyl carrier protein + CO2 in the cytosol. 9-methyl-decanoyl-ACPmalonyl-[acyl-carrier-protein] C-acyltransferase (decarboxylating) (EC 2.3.1.41), encoded by (CJE52_RS05025 or CJE52_RS03220) and CJE52_RS08595.
- 11-methyl-3-oxo-dodecanoyl-ACP + H+ + NADPH <-> 11-methyl-3-hydroxy-dodecanoyl-ACP + NADP+ in the cytosol. 11-methyl-3-oxo-dodecanoyl-ACPNADP+ oxidoreductase (EC 1.1.1.100), encoded by CJE52_RS01850 or CJE52_RS00315.
- 11-methyl-3-hydroxy-dodecanoyl-ACP -> 11-methyl-trans-dodec-2-enoyl-ACP + H2O in the cytosol. 11-methyl-3-hydroxy-dodecanoyl-ACP hydro-lyase (EC 4.2.1.59), no gene assigned.
- 11-methyl-trans-dodec-2-enoyl-ACP + H+ + NADH -> 11-methyl-dodecanoyl-ACP + NAD+ in the cytosol. 11-methyl-trans-dodec-2-enoyl-ACPNAD+ oxidoreductase (A-specific) (EC 1.3.1.9), encoded by CJE52_RS01085.
- 11-methyl-dodecanoyl-ACP + H+ + Malonyl-[acyl-carrier protein] -> 13-methyl-3-oxo-tetra-decanoyl-ACP + acyl carrier protein + CO2 in the cytosol. 11-methyl-dodecanoyl-ACPmalonyl-[acyl-carrier-protein] C-acyltransferase (decarboxylating) (EC 2.3.1.41), encoded by CJE52_RS08595 and (CJE52_RS05025 or CJE52_RS03220).
- 13-methyl-3-oxo-tetra-decanoyl-ACP + H+ + NADPH <-> 13-methyl-3-hydroxy-tetra-decanoyl-ACP + NADP+ in the cytosol. 13-methyl-3-oxo-tetra-decanoyl-ACPNADP+ oxidoreductase (EC 1.1.1.100), encoded by CJE52_RS01850 or CJE52_RS00315.
- 13-methyl-3-hydroxy-tetra-decanoyl-ACP -> 13-methyl-trans-tetra-dec-2-enoyl-ACP + H2O in the cytosol. 13-methyl-3-hydroxy-tetra-decanoyl-ACP hydro-lyase (EC 4.2.1.59), no gene assigned.
- 13-methyl-trans-tetra-dec-2-enoyl-ACP + H+ + NADH -> 13-methyl-tetra-decanoyl-ACP + NAD+ in the cytosol. 13-methyl-trans-tetra-dec-2-enoyl-ACPNAD+ oxidoreductase (A-specific) (EC 1.3.1.9), encoded by CJE52_RS01085.
- 13-methyl-tetra-decanoyl-ACP + H+ + Malonyl-[acyl-carrier protein] -> 15-methyl-3-oxo-hexa-decanoyl-ACP + acyl carrier protein + CO2 in the cytosol. 13-methyl-tetra-decanoyl-ACPmalonyl-[acyl-carrier-protein] C-acyltransferase (decarboxylating) (EC 2.3.1.41), encoded by CJE52_RS08595 and (CJE52_RS03220 or CJE52_RS05025).
- 15-methyl-3-oxo-hexa-decanoyl-ACP + H+ + NADPH <-> 15-methyl-3-hydroxy-hexa-decanoyl-ACP + NADP+ in the cytosol. 15-methyl-3-oxo-hexa-decanoyl-ACPNADP+ oxidoreductase (EC 1.1.1.100), encoded by CJE52_RS00315 or CJE52_RS01850.
- 15-methyl-3-hydroxy-hexa-decanoyl-ACP -> 15-methyl-trans-hexa-dec-2-enoyl-ACP + H2O in the cytosol. 15-methyl-3-hydroxy-hexa-decanoyl-ACP hydro-lyase (EC 4.2.1.59), no gene assigned.
- 15-methyl-trans-hexa-dec-2-enoyl-ACP + H+ + NADH -> 15-methyl-hexa-decanoyl-ACP + NAD+ in the cytosol. 15-methyl-trans-hexa-dec-2-enoyl-ACPNAD+ oxidoreductase (A-specific) (EC 1.3.1.9), encoded by CJE52_RS01085.
- 2-methylbutanoyl-ACP,2-methylbutyryl-ACP + H+ + Malonyl-[acyl-carrier protein] -> 4-methyl-3-oxo-hexanoyl-ACP + acyl carrier protein + CO2 in the cytosol. 4-methyl-3-oxo-hexanoyl-ACPmalonyl-[acyl-carrier-protein] C-acyltransferase (decarboxylating) (EC 2.3.1.41), encoded by CJE52_RS08595 and (CJE52_RS03220 or CJE52_RS05025).
- 4-methyl-3-oxo-hexanoyl-ACP + H+ + NADPH <-> 4-methyl-3-hydroxy-hexanoyl-ACP + NADP+ in the cytosol. 4-methyl-3-oxo-hexanoyl-ACPNADP+ oxidoreductase (EC 1.1.1.100), encoded by CJE52_RS00315 or CJE52_RS01850.
- 4-methyl-3-hydroxy-hexanoyl-ACP -> 4-methyl-trans-hex-2-enoyl-ACP + H2O in the cytosol. 4-methyl-3-hydroxy-hexanoyl-ACP hydro-lyase (EC 4.2.1.59), no gene assigned.
- 4-methyl-trans-hex-2-enoyl-ACP + H+ + NADH -> 4-methyl-hexanoyl-ACP + NAD+ in the cytosol. 4-methyl-trans-hex-2-enoyl-ACPNAD+ oxidoreductase (A-specific) (EC 1.3.1.9), encoded by CJE52_RS01085.
- 4-methyl-hexanoyl-ACP + H+ + Malonyl-[acyl-carrier protein] -> 6-methyl-3-oxo-octanoyl-ACP + acyl carrier protein + CO2 in the cytosol. 4-methyl-hexanoyl-ACPmalonyl-[acyl-carrier-protein] C-acyltransferase (decarboxylating) (EC 2.3.1.41), encoded by CJE52_RS08595 and (CJE52_RS05025 or CJE52_RS03220).
- 6-methyl-3-oxo-octanoyl-ACP + H+ + NADPH <-> 6-methyl-3-hydroxy-octanoyl-ACP + NADP+ in the cytosol. 6-methyl-3-oxo-octanoyl-ACPNADP+ oxidoreductase (EC 1.1.1.100), encoded by CJE52_RS00315 or CJE52_RS01850.
- 6-methyl-3-hydroxy-octanoyl-ACP -> 6-methyl-trans-oct-2-enoyl-ACP + H2O in the cytosol. 6-methyl-3-hydroxy-octanoyl-ACP hydro-lyase (EC 4.2.1.59), no gene assigned.
- 6-methyl-trans-oct-2-enoyl-ACP + H+ + NADH -> 6-methyl-octanoyl-ACP + NAD+ in the cytosol. 6-methyl-trans-oct-2-enoyl-ACPNAD+ oxidoreductase (A-specific) (EC 1.3.1.9), encoded by CJE52_RS01085.
- 6-methyl-octanoyl-ACP + H+ + Malonyl-[acyl-carrier protein] -> 8-methyl-3-oxo-decanoyl-ACP + acyl carrier protein + CO2 in the cytosol. 6-methyl-octanoyl-ACPmalonyl-[acyl-carrier-protein] C-acyltransferase (decarboxylating) (EC 2.3.1.41), encoded by CJE52_RS08595 and (CJE52_RS05025 or CJE52_RS03220).
- 8-methyl-3-oxo-decanoyl-ACP + H+ + NADPH <-> 8-methyl-3-hydroxy-decanoyl-ACP + NADP+ in the cytosol. 8-methyl-3-oxo-decanoyl-ACPNADP+ oxidoreductase (EC 1.1.1.100), encoded by CJE52_RS00315 or CJE52_RS01850.
- 8-methyl-3-hydroxy-decanoyl-ACP -> 8-methyl-trans-dec-2-enoyl-ACP + H2O in the cytosol. 8-methyl-3-hydroxy-decanoyl-ACP hydro-lyase (EC 4.2.1.59), no gene assigned.
- 8-methyl-trans-dec-2-enoyl-ACP + H+ + NADH -> 8-methyl-decanoyl-ACP + NAD+ in the cytosol. 8-methyl-trans-dec-2-enoyl-ACPNAD+ oxidoreductase (A-specific) (EC 1.3.1.9), encoded by CJE52_RS01085.
- 8-methyl-decanoyl-ACP + H+ + Malonyl-[acyl-carrier protein] -> 10-methyl-3-oxo-dodecanoyl-ACP + acyl carrier protein + CO2 in the cytosol. 8-methyl-decanoyl-ACPmalonyl-[acyl-carrier-protein] C-acyltransferase (decarboxylating) (EC 2.3.1.41), encoded by (CJE52_RS03220 or CJE52_RS05025) and CJE52_RS08595.
- 10-methyl-3-oxo-dodecanoyl-ACP + H+ + NADPH <-> 10-methyl-3-hydroxy-dodecanoyl-ACP + NADP+ in the cytosol. 10-methyl-3-oxo-dodecanoyl-ACPNADP+ oxidoreductase (EC 1.1.1.100), encoded by CJE52_RS00315 or CJE52_RS01850.
- 10-methyl-3-hydroxy-dodecanoyl-ACP -> 10-methyl-trans-dodec-2-enoyl-ACP + H2O in the cytosol. 10-methyl-3-hydroxy-dodecanoyl-ACP hydro-lyase (EC 4.2.1.59), no gene assigned.
- 10-methyl-trans-dodec-2-enoyl-ACP + H+ + NADH -> 10-methyl-dodecanoyl-ACP + NAD+ in the cytosol. 10-methyl-trans-dodec-2-enoyl-ACPNAD+ oxidoreductase (A-specific) (EC 1.3.1.9), encoded by CJE52_RS01085.
- 10-methyl-dodecanoyl-ACP + H+ + Malonyl-[acyl-carrier protein] -> 12-methyl-3-oxo-tetra-decanoyl-ACP + acyl carrier protein + CO2 in the cytosol. 10-methyl-dodecanoyl-ACPmalonyl-[acyl-carrier-protein] C-acyltransferase (decarboxylating) (EC 2.3.1.41), encoded by (CJE52_RS03220 or CJE52_RS05025) and CJE52_RS08595.
- 12-methyl-3-oxo-tetra-decanoyl-ACP + H+ + NADPH <-> 12-methyl-3-hydroxy-tetra-decanoyl-ACP + NADP+ in the cytosol. 12-methyl-3-oxo-tetra-decanoyl-ACPNADP+ oxidoreductase (EC 1.1.1.100), encoded by CJE52_RS01850 or CJE52_RS00315.
- 12-methyl-3-hydroxy-tetra-decanoyl-ACP -> 12-methyl-trans-tetra-dec-2-enoyl-ACP + H2O in the cytosol. 12-methyl-3-hydroxy-tetra-decanoyl-ACP hydro-lyase (EC 4.2.1.59), no gene assigned.
- 12-methyl-trans-tetra-dec-2-enoyl-ACP + H+ + NADH -> 12-methyl-tetra-decanoyl-ACP + NAD+ in the cytosol. 12-methyl-trans-tetra-dec-2-enoyl-ACPNAD+ oxidoreductase (A-specific) (EC 1.3.1.9), encoded by CJE52_RS01085.
- 12-methyl-tetra-decanoyl-ACP + H+ + Malonyl-[acyl-carrier protein] -> 14-methyl-3-oxo-hexa-decanoyl-ACP + acyl carrier protein + CO2 in the cytosol. 12-methyl-tetra-decanoyl-ACPmalonyl-[acyl-carrier-protein] C-acyltransferase (decarboxylating) (EC 2.3.1.41), encoded by CJE52_RS08595 and (CJE52_RS05025 or CJE52_RS03220).
- 14-methyl-3-oxo-hexa-decanoyl-ACP + H+ + NADPH <-> 14-methyl-3-hydroxy-hexa-decanoyl-ACP + NADP+ in the cytosol. 14-methyl-3-oxo-hexa-decanoyl-ACPNADP+ oxidoreductase (EC 1.1.1.100), encoded by CJE52_RS01850 or CJE52_RS00315.
- 14-methyl-3-hydroxy-hexa-decanoyl-ACP -> 14-methyl-trans-hexa-dec-2-enoyl-ACP + H2O in the cytosol. 14-methyl-3-hydroxy-hexa-decanoyl-ACP hydro-lyase (EC 4.2.1.59), no gene assigned.
- 14-methyl-trans-hexa-dec-2-enoyl-ACP + H+ + NADH -> 14-methyl-hexa-decanoyl-ACP + NAD+ in the cytosol. 14-methyl-trans-hexa-dec-2-enoyl-ACPNAD+ oxidoreductase (A-specific) (EC 1.3.1.9), encoded by CJE52_RS01085.
- 10-methyl-trans-undec-2-enoyl-ACP + H+ + NADH -> 10-methyl-undecanoyl-ACP + NAD+ in the cytosol. 10-methyl-trans-undec-2-enoyl-ACPNAD+ oxidoreductase (A-specific) (EC 1.3.1.9), encoded by CJE52_RS01085.
- 10-methyl-undecanoyl-ACP + H+ + Malonyl-[acyl-carrier protein] -> 12-methyl-3-oxo-tridecanoyl-ACP + acyl carrier protein + CO2 in the cytosol. 10-methyl-undecanoyl-ACPmalonyl-[acyl-carrier-protein] C-acyltransferase (decarboxylating) (EC 2.3.1.41), encoded by (CJE52_RS05025 or CJE52_RS03220) and CJE52_RS08595.
- 12-methyl-3-oxo-tridecanoyl-ACP + H+ + NADPH <-> 12-methyl-3-hydroxy-tridecanoyl-ACP + NADP+ in the cytosol. 12-methyl-3-oxo-tridecanoyl-ACPNADP+ oxidoreductase (EC 1.1.1.100), encoded by CJE52_RS01850 or CJE52_RS00315.
- 12-methyl-trans-tridec-2-enoyl-ACP + H+ + NADH -> 12-methyl-tridecanoyl-ACP + NAD+ in the cytosol. 12-methyl-trans-tridec-2-enoyl-ACPNAD+ oxidoreductase (A-specific) (EC 1.3.1.9), encoded by CJE52_RS01085.
- 12-methyl-tridecanoyl-ACP + H+ + Malonyl-[acyl-carrier protein] -> 14-methyl-3-oxo-pentadecanoyl-ACP + acyl carrier protein + CO2 in the cytosol. 12-methyl-tridecanoyl-ACPmalonyl-[acyl-carrier-protein] C-acyltransferase (decarboxylating) (EC 2.3.1.41), encoded by CJE52_RS08595 and (CJE52_RS03220 or CJE52_RS05025).
- 14-methyl-3-oxo-pentadecanoyl-ACP + H+ + NADPH <-> 14-methyl-3-hydroxy-pentadecanoyl-ACP + NADP+ in the cytosol. 14-methyl-3-oxo-pentadecanoyl-ACPNADP+ oxidoreductase (EC 1.1.1.100), encoded by CJE52_RS01850 or CJE52_RS00315.
- 14-methyl-trans-pentadec-2-enoyl-ACP + H+ + NADH -> 14-methyl-pentadecanoyl-ACP + NAD+ in the cytosol. 14-methyl-trans-pentadec-2-enoyl-ACPNAD+ oxidoreductase (A-specific) (EC 1.3.1.9), encoded by CJE52_RS01085.
- H+ + NADH + trans-Hexadec-2-enoyl-[acyl-carrier protein] -> NAD+ + Palmitoyl-ACP (n-C16:0ACP) in the cytosol. enoyl-[acyl-carrier-protein] reductase (NADH) (n-C16:0) (EC 1.3.1.9), encoded by CJE52_RS01085.
- H+ + Malonyl-[acyl-carrier protein] + Palmitoyl-ACP (n-C16:0ACP) -> 3-Oxooctadecanoyl-[acyl-carrier protein] + acyl carrier protein + CO2 in the cytosol. 3-oxoacyl-[acyl-carrier-protein] synthase (n-C18:0) (EC 2.3.1.41), encoded by CJE52_RS08595 and (CJE52_RS03220 or CJE52_RS05025).
- 3-Oxooctadecanoyl-[acyl-carrier protein] + H+ + NADPH <-> (R)-3-Hydroxyoctadecanoyl-[acyl-carrier protein] + NADP+ in the cytosol. 3-oxoacyl-[acyl-carrier-protein] reductase (n-C18:0) (EC 1.1.1.100), encoded by CJE52_RS01850 or CJE52_RS00315.
- H+ + NADH + trans-octadec-2-enoyl-[acyl-carrier protein] -> NAD+ + Octadecanoyl-ACP (n-C18:0ACP) in the cytosol. enoyl-[acyl-carrier-protein] reductase (NADH) (n-C18:0) (EC 1.3.1.9), encoded by CJE52_RS01085.
- 4-methyl-trans-pent-2-enoyl-ACP + H+ + NADH -> 4-methyl-pentanoyl-ACP + NAD+ in the cytosol. 4-methyl-trans-pent-2-enoyl-ACPNAD+ oxidoreductase (A-specific) (EC 1.3.1.9), encoded by CJE52_RS01085.
- 4-methyl-pentanoyl-ACP + H+ + Malonyl-[acyl-carrier protein] -> 6-methyl-3-oxo-heptanoyl-ACP + acyl carrier protein + CO2 in the cytosol. 4-methyl-pentanoyl-ACPmalonyl-[acyl-carrier-protein] C-acyltransferase (decarboxylating) (EC 2.3.1.41), encoded by CJE52_RS08595 and (CJE52_RS05025 or CJE52_RS03220).
- 6-methyl-3-oxo-heptanoyl-ACP + H+ + NADPH <-> 6-methyl-3-hydroxy-heptanoyl-ACP + NADP+ in the cytosol. 6-methyl-3-oxo-heptanoyl-ACPNADP+ oxidoreductase (EC 1.1.1.100), encoded by CJE52_RS00315 or CJE52_RS01850.
- 6-methyl-trans-hept-2-enoyl-ACP + H+ + NADH -> 6-methyl-heptanoyl-ACP + NAD+ in the cytosol. 6-methyl-trans-hept-2-enoyl-ACPNAD+ oxidoreductase (A-specific) (EC 1.3.1.9), encoded by CJE52_RS01085.
- 6-methyl-heptanoyl-ACP + H+ + Malonyl-[acyl-carrier protein] -> 8-methyl-3-oxo-nonanoyl-ACP + acyl carrier protein + CO2 in the cytosol. 6-methyl-heptanoyl-ACPmalonyl-[acyl-carrier-protein] C-acyltransferase (decarboxylating) (EC 2.3.1.41), encoded by (CJE52_RS05025 or CJE52_RS03220) and CJE52_RS08595.
- 8-methyl-3-oxo-nonanoyl-ACP + H+ + NADPH <-> 8-methyl-3-hydroxy-nonanoyl-ACP + NADP+ in the cytosol. 8-methyl-3-oxo-nonanoyl-ACPNADP+ oxidoreductase (EC 1.1.1.100), encoded by CJE52_RS00315 or CJE52_RS01850.
- 8-methyl-trans-non-2-enoyl-ACP + H+ + NADH -> 8-methyl-nonanoyl-ACP + NAD+ in the cytosol. 8-methyl-trans-non-2-enoyl-ACPNAD+ oxidoreductase (A-specific) (EC 1.3.1.9), encoded by CJE52_RS01085.
- 8-methyl-nonanoyl-ACP + H+ + Malonyl-[acyl-carrier protein] -> 10-methyl-3-oxo-undecanoyl-ACP + acyl carrier protein + CO2 in the cytosol. 8-methyl-nonanoyl-ACPmalonyl-[acyl-carrier-protein] C-acyltransferase (decarboxylating) (EC 2.3.1.41), encoded by (CJE52_RS05025 or CJE52_RS03220) and CJE52_RS08595.
- 10-methyl-3-oxo-undecanoyl-ACP + H+ + NADPH <-> 10-methyl-3-hydroxy-undecanoyl-ACP + NADP+ in the cytosol. 10-methyl-3-oxo-undecanoyl-ACPNADP+ oxidoreductase (EC 1.1.1.100), encoded by CJE52_RS01850 or CJE52_RS00315.
- ATP + CoA + tetradecanoate (n-C14:0) -> AMP + Diphosphate + Tetradecanoyl-CoA (n-C14:0CoA) in the cytosol. Fatty-Acid- Coenzyme A Ligase (Tetradecanoate) (EC 6.2.1.3), no gene assigned.
- Acetyl-ACP + H+ + Malonyl-[acyl-carrier protein] -> acyl carrier protein + Acetoacetyl-ACP + CO2 in the cytosol. beta-ketoacyl-ACP synthase (EC 2.3.1.41), encoded by (CJE52_RS05025 or CJE52_RS03220) and CJE52_RS08595.
- Acetoacetyl-ACP + H+ + NADPH <-> (3R)-3-Hydroxyacyl-[acyl-carrier protein] + NADP+ in the cytosol. 3-oxoacyl-[acyl-carrier-protein] reductase (n-C4:0) (EC 1.1.1.100), encoded by (CJE52_RS01850 or CJE52_RS00315) or WP_002923100.1.
- (3R)-3-Hydroxyacyl-[acyl-carrier protein] -> But-2-enoyl-[acyl-carrier protein] + H2O in the cytosol. 3-hydroxyacyl-[acyl-carrier-protein] dehydratase (n-C4:0) (EC 4.2.1.59), no gene assigned.
- But-2-enoyl-[acyl-carrier protein] + H+ + NADH -> Butyryl-ACP (n-C4:0ACP) + NAD+ in the cytosol. enoyl-[acyl-carrier-protein] reductase (NADH) (n-C4:0) (EC 1.3.1.9), encoded by CJE52_RS01085.
- Butyryl-ACP (n-C4:0ACP) + H+ + Malonyl-[acyl-carrier protein] -> 3-Oxohexanoyl-[acyl-carrier protein] + acyl carrier protein + CO2 in the cytosol. 3-oxoacyl-[acyl-carrier-protein] synthase (n-C6:0) (EC 2.3.1.41), encoded by (CJE52_RS03220 or CJE52_RS05025) and CJE52_RS08595.
- 3-Oxohexanoyl-[acyl-carrier protein] + H+ + NADPH <-> (R)-3-Hydroxyhexanoyl-[acyl-carrier protein] + NADP+ in the cytosol. 3-oxoacyl-[acyl-carrier-protein] reductase (n-C6:0) (EC 1.1.1.100), encoded by (CJE52_RS00315 or CJE52_RS01850) or WP_002923100.1.
- (R)-3-Hydroxyhexanoyl-[acyl-carrier protein] -> H2O + trans-Hex-2-enoyl-[acyl-carrier protein] in the cytosol. 3-hydroxyacyl-[acyl-carrier-protein] dehydratase (n-C6:0) (EC 4.2.1.59), no gene assigned.
- H+ + NADH + trans-Hex-2-enoyl-[acyl-carrier protein] -> Hexanoyl-ACP (n-C6:0ACP) + NAD+ in the cytosol. enoyl-[acyl-carrier-protein] reductase (NADH) (n-C6:0) (EC 1.3.1.9), encoded by CJE52_RS01085.
- H+ + Hexanoyl-ACP (n-C6:0ACP) + Malonyl-[acyl-carrier protein] -> 3-Oxooctanoyl-[acyl-carrier protein] + acyl carrier protein + CO2 in the cytosol. 3-oxoacyl-[acyl-carrier-protein] synthase (n-C8:0) (EC 2.3.1.41), encoded by (CJE52_RS03220 or CJE52_RS05025) and CJE52_RS08595.
- 3-Oxooctanoyl-[acyl-carrier protein] + H+ + NADPH <-> (R)-3-Hydroxyoctanoyl-[acyl-carrier protein] + NADP+ in the cytosol. 3-oxoacyl-[acyl-carrier-protein] reductase (n-C8:0) (EC 1.1.1.100), encoded by (CJE52_RS00315 or CJE52_RS01850) or WP_002923100.1.
- (R)-3-Hydroxyoctanoyl-[acyl-carrier protein] -> H2O + trans-Oct-2-enoyl-[acyl-carrier protein] in the cytosol. 3-hydroxyacyl-[acyl-carrier-protein] dehydratase (n-C8:0) (EC 4.2.1.59), no gene assigned.
- H+ + NADH + trans-Oct-2-enoyl-[acyl-carrier protein] -> NAD+ + Octanoyl-ACP (n-C8:0ACP) in the cytosol. enoyl-[acyl-carrier-protein] reductase (NADH) (n-C8:0) (EC 1.3.1.9), encoded by CJE52_RS01085.
- H+ + Malonyl-[acyl-carrier protein] + Octanoyl-ACP (n-C8:0ACP) -> 3-Oxodecanoyl-[acyl-carrier protein] + acyl carrier protein + CO2 in the cytosol. 3-oxoacyl-[acyl-carrier-protein] synthase (n-C10:0) (EC 2.3.1.41), encoded by (CJE52_RS05025 or CJE52_RS03220) and CJE52_RS08595.
- 3-Oxodecanoyl-[acyl-carrier protein] + H+ + NADPH <-> (R)-3-Hydroxydecanoyl-[acyl-carrier protein] + NADP+ in the cytosol. 3-oxoacyl-[acyl-carrier-protein] reductase (n-C10:0) (EC 1.1.1.100), encoded by (CJE52_RS00315 or CJE52_RS01850) or WP_002923100.1.
- (R)-3-Hydroxydecanoyl-[acyl-carrier protein] -> H2O + trans-Dec-2-enoyl-[acyl-carrier protein] in the cytosol. 3-hydroxyacyl-[acyl-carrier-protein] dehydratase (n-C10:0) (EC 4.2.1.59), no gene assigned.
- H+ + NADH + trans-Dec-2-enoyl-[acyl-carrier protein] -> Decanoyl-ACP (n-C10:0ACP) + NAD+ in the cytosol. enoyl-[acyl-carrier-protein] reductase (NADH) (n-C10:0) (EC 1.3.1.9), encoded by CJE52_RS01085.
- Decanoyl-ACP (n-C10:0ACP) + H+ + Malonyl-[acyl-carrier protein] -> 3-Oxododecanoyl-[acyl-carrier protein] + acyl carrier protein + CO2 in the cytosol. 3-oxoacyl-[acyl-carrier-protein] synthase (n-C12:0) (EC 2.3.1.41), encoded by CJE52_RS08595 and (CJE52_RS03220 or CJE52_RS05025).
- 3-Oxododecanoyl-[acyl-carrier protein] + H+ + NADPH <-> (R)-3-Hydroxydodecanoyl-[acyl-carrier protein] + NADP+ in the cytosol. 3-oxoacyl-[acyl-carrier-protein] reductase (n-C12:0) (EC 1.1.1.100), encoded by (CJE52_RS00315 or CJE52_RS01850) or WP_002923100.1.
- (R)-3-Hydroxydodecanoyl-[acyl-carrier protein] -> H2O + trans-Dodec-2-enoyl-[acyl-carrier protein] in the cytosol. 3-hydroxyacyl-[acyl-carrier-protein] dehydratase (n-C12:0) (EC 4.2.1.59), no gene assigned.
- H+ + NADH + trans-Dodec-2-enoyl-[acyl-carrier protein] -> Dodecanoyl-ACP (n-C12:0ACP) + NAD+ in the cytosol. enoyl-[acyl-carrier-protein] reductase (NADH) (n-C12:0) (EC 1.3.1.9), encoded by CJE52_RS01085.
- Acetoacetyl-ACP + 23 H+ + 7 Malonyl-[acyl-carrier protein] + 16 NADPH -> 7 acyl carrier protein + 7 CO2 + 8 H2O + 16 NADP+ + Octadecanoyl-ACP (n-C18:0ACP) in the cytosol. Fatty acid biosynthesis (n-C18:0), no gene assigned.
- 3-Oxostearoyl-ACP + H+ + NADPH -> 3-Hydroxystearoyl-ACP + NADP+ in the cytosol. Fatty Acid Synthase Polyunsaturated Fatty Acid Biosynthesis (EC 2.3.1.85), encoded by WP_002923100.1.

Genes: CJE52_RS00315, CJE52_RS01850, WP_002923100.1, CJE52_RS05025, CJE52_RS03220, CJE52_RS08595, CJE52_RS01085